Reactions with no subsystem in Salmonella enterica subsp enterica serovar Enteritidis str 596866 70
Subsystem of AGORA2 Salmonella enterica subsp enterica serovar Enteritidis str 596866 70, a genome-scale metabolic model of Salmonella enterica subsp enterica serovar Enteritidis str 596866 70, version 2.01. It holds 31 reactions and 17 genes.

1. ATP synthase (four protons for one ATP), periplasmatic
   ADP [cytosol] + 4 H+ [periplasm] + phosphate [cytosol] → ATP [cytosol] + H2O [cytosol] + 3 H+ [cytosol]

2. cytochrome oxidase bd (ubiquinol-8: 2 protons), periplasmatic
   2 H+ [cytosol] + 0.5 O2 [cytosol] + Ubiquinol-8 [cytosol] → H2O [cytosol] + 2 H+ [periplasm] + Ubiquinone-8 [cytosol]

3. formate dehydrogenase (quinone-8: 2 protons), periplasmatic
   Formate [cytosol] + 3 H+ [cytosol] + Ubiquinone-8 [cytosol] → CO2 [cytosol] + 2 H+ [periplasm] + Ubiquinol-8 [cytosol]

4. ferredoxin oxidoreductase, EC 1.18.1.2
   Reduced ferredoxin + NADP+ ⇌ Oxidized ferredoxin + H+ + NADPH  (cytosol)
   Genes: SEEE6670_RS32495

5. hydrogenase (ubiquinone-8: 2 protons), periplasmatic
   Hydrogen [cytosol] + 2 H+ [cytosol] + Ubiquinone-8 [cytosol] → 2 H+ [periplasm] + Ubiquinol-8 [cytosol]

6. NADH dehydrogenase (ubiquinone-8 ), EC 1.6.5.3
   H+ + NADH + Ubiquinone-8 → NAD+ + Ubiquinol-8  (cytosol)
   Genes: SEEE6670_RS34465

7. NADH dehydrogenase (ubiquinone-8 & 3.5 protons), periplasmatic
   4.5 H+ [cytosol] + NADH [cytosol] + Ubiquinone-8 [cytosol] → 3.5 H+ [periplasm] + NAD+ [cytosol] + Ubiquinol-8 [cytosol]

8. Nitrate reductase (Ubiquinol-8), periplasmatic
   2 H+ [cytosol] + Nitrate [cytosol] + Ubiquinol-8 [cytosol] → H2O [cytosol] + 2 H+ [periplasm] + Nitrite [cytosol] + Ubiquinone-8 [cytosol]

9. nitrite Reductase (NADH), EC 1.7.1.15
   5 H+ + 3 NADH + Nitrite → 2 H2O + 3 NAD+ + Ammonium  (cytosol)
   Genes: 910415.3.923_51.peg

10. Nitrite reductase (NADP), EC 1.7.1.4
   5 H+ + 3 NADPH + Nitrite → 2 H2O + 3 NADP+ + Ammonium  (cytosol)
   Genes: 910415.3.923_51.peg

11. Cytochrome c nitrite reductase, EC 1.7.2.2
   6 Ferricytochrome c + 2 H2O + Ammonium ⇌ 6 Ferrocytochrome C + 8 H+ + Nitrite  (cytosol)
   Genes: SEEE6670_RS29435

12. Respiratory nitrate reductase, periplasmic (Ubiquinol), periplasmatic
   Nitrate [periplasm] + Ubiquinol-8 [cytosol] → H2O [periplasm] + Nitrite [periplasm] + Ubiquinone-8 [cytosol]

13. Ammonia-forming cytochrome c nitrite reductase, periplasmic (Menaquinol), periplasmatic
   2 H+ [periplasm] + 3 Menaquinol 8 [cytosol] + Nitrite [periplasm] → 2 H2O [periplasm] + 3 Menaquinone 8 [cytosol] + Ammonium [periplasm]

14. Hydrogenase (menaquinone8: 2 protons), periplasmatic
   Hydrogen [cytosol] + 2 H+ [cytosol] + Menaquinone 8 [cytosol] → 2 H+ [periplasm] + Menaquinol 8 [cytosol]

15. Cytochrome oxidase, proton pump (Menaquinol), periplasmatic
   4 H+ [cytosol] + Menaquinol 8 [cytosol] + 0.5 O2 [cytosol] → H2O [cytosol] + 4 H+ [periplasm] + Menaquinone 8 [cytosol]

16. NADH dehydrogenase (menaquinone-8 & 0 protons), EC 1.6.5.3
   H+ + Menaquinone 8 + NADH → Menaquinol 8 + NAD+  (cytosol)
   Genes: SEEE6670_RS34465

17. cytochrome oxidase bd (menaquinol-8: 2 protons), periplasmatic
   2 H+ [cytosol] + Menaquinol 8 [cytosol] + 0.5 O2 [cytosol] → H2O [cytosol] + 2 H+ [periplasm] + Menaquinone 8 [cytosol]

18. bio1
   0.0030965 10-Formyltetrahydrofolate + 0.0030965 2-Demethylmenaquinone 8 + 0.0030965 5-Methyltetrahydrofolate + 0.0030965 acyl carrier protein + 0.025011 Peptidoglycan polymer (n subunits) + 0.0030965 Adenosylcobalamin + 0.42793 L-alanine + 0.0030965 S-Adenosyl-L-methionine + 0.2467 L-arginine + 0.20083 L-asparagine + 0.20083 L-aspartate + 40.1102 ATP + 0.0030965 calcium(2+) + 0.0030965 Chloride + 0.010648 cardiolipin (tetraoctadecanoyl, n-C18:0) + 0.010648 cardiolipin (14-methyl-hexadecanoyl, anteiso-C17) + 0.010648 cardiolipin (15-methyl-hexadecanoyl, iso-C17) + 0.0030965 CoA + 0.0030965 Co2+ + 0.025011 core oligosaccharide lipid A + 0.084104 CTP + 0.0030965 Cu2+ + 0.076147 L-cysteine + 0.015348 dATP + 0.016693 dCTP + 0.016693 dGTP + DNA replication + 0.02504 dTDP-L-rhamnose + 0.015348 dTTP + 0.0030965 FAD + 0.0030965 Fe2+ + 0.0030965 Fe3+ + 0.21909 L-glutamine + 0.21909 L-glutamate + 0.50987 Glycine + 0.0030965 Reduced glutathione + 0.13541 GTP + 35.5403 H2O + 0.079264 L-histidine + 0.2418 L-isoleucine + 0.0030965 potassium + 0.02504 KDO(2)-lipid IV(A) with laurate + 0.37539 L-leucine + 0.28544 L-lysine + 0.1278 L-methionine + 0.0030965 magnesium + 0.0030965 Mn2+ + 0.0030965 Menaquinone 8 + 0.0030965 NAD+ + 0.0030965 NADP+ + 0.010648 phosphatidylethanolamine (dioctadecanoyl, n-C18:0) + 0.010648 Phosphatidylethanolamine (14-methyl-hexadecanoyl, anteiso-C17) + 0.010648 Phosphatidylethanolamine (15-methyl-hexadecanoyl, iso-C17) + 0.010648 Phosphatidylglycerol (dioctadecanoyl, n-C18:0) + 0.010648 Phosphatidylglycerol (14-methyl-hexadecanoyl, anteiso-C17) + 0.010648 Phosphatidylglycerol (15-methyl-hexadecanoyl, iso-C17) + 0.15452 L-phenylalanine + 0.0030965 Protoheme + 0.18435 L-proline + Protein biosynthesis + 0.0030965 Putrescine + 0.0030965 Pyridoxal 5-phosphate + 0.0030965 Ubiquinone-8 + 0.0030965 Riboflavin + RNA transcription + 0.17946 L-serine + 0.0030965 Siroheme + 0.0030965 sulfate + 0.0030965 Spermidine + 0.0030965 5,6,7,8-Tetrahydrofolate + 0.0030965 Thiamine diphosphate + 0.21107 L-threonine + 0.047202 L-tryptophan + 0.12068 L-tyrosine + 0.025011 Undecaprenyl diphosphate + 0.090832 UTP + 0.35223 L-valine + 0.0030965 Zinc → 0.025011 Peptidoglycan polymer (n-1 subunits) + 40 ADP + 0.0030965 apoprotein + Produced biomass + 0.0030965 Cobinamide + 0.0030965 5,6-Dimethylbenzimidazole + 40 H+ + 39.9969 phosphate + 0.4846 Diphosphate  (cytosol)

19. Dimethyl sulfoxide reductase (Menaquinol 8), EC 1.8.5.3
   Dimethyl sulfoxide + Menaquinol 8 → Dimethyl sulfide + H2O + Menaquinone 8  (cytosol)
   Genes: (SEEE6670_RS29285 or SEEE6670_RS26405) and (SEEE6670_RS26410 or SEEE6670_RS29280 or SEEE6670_RS40410) and (SEEE6670_RS40400 or SEEE6670_RS26400)

20. Dimethyl sulfoxide reductase (Menaquinol), periplasmatic
   Dimethyl sulfoxide [periplasm] + Menaquinol 8 [cytosol] → Dimethyl sulfide [periplasm] + H2O [periplasm] + Menaquinone 8 [cytosol]

21. Nitrate reductase (Menaquinol-8), periplasmatic
   2 H+ [cytosol] + Menaquinol 8 [cytosol] + Nitrate [cytosol] → H2O [cytosol] + 2 H+ [periplasm] + Menaquinone 8 [cytosol] + Nitrite [cytosol]

22. Respiratory nitrate reductase, periplasmic (Menaquinol), periplasmatic
   Menaquinol 8 [cytosol] + Nitrate [periplasm] → H2O [periplasm] + Menaquinone 8 [cytosol] + Nitrite [periplasm]

23. Ammonia-forming cytochrome c nitrite reductase, periplasmic (Ubiquinol), periplasmatic
   2 H+ [periplasm] + Nitrite [periplasm] + 3 Ubiquinol-8 [cytosol] → 2 H2O [periplasm] + Ammonium [periplasm] + 3 Ubiquinone-8 [cytosol]

24. Trimethylamine N-oxide reductase (menaquinol 8), EC 1.6.6.9
   H+ + Menaquinol 8 + Trimethylamine N-oxide → H2O + Menaquinone 8 + trimethylamine  (cytosol)
   Genes: (SEEE6670_RS40400 or SEEE6670_RS26400) and (SEEE6670_RS26405 or SEEE6670_RS29285) and (SEEE6670_RS26410 or SEEE6670_RS29280 or SEEE6670_RS40410)

25. Trimethylamine N-oxide reductase menaquinol 8 (extracellular) irreversible, periplasmatic
   H+ [periplasm] + Menaquinol 8 [cytosol] + Trimethylamine N-oxide [periplasm] → H2O [periplasm] + Menaquinone 8 [cytosol] + trimethylamine [periplasm]

26. Trimethylamine N-oxide reductase demethylmenaquinol 8 (extracellular), periplasmatic
   2-Demethylmenaquinol 8 [cytosol] + H+ [periplasm] + Trimethylamine N-oxide [periplasm] ⇌ 2-Demethylmenaquinone 8 [cytosol] + H2O [periplasm] + trimethylamine [periplasm]

27. Hydrogenase (Demethylmenaquinone-8: 2 protons), EC 1.12.99.6
   2-Demethylmenaquinone 8 + Hydrogen → 2-Demethylmenaquinol 8  (cytosol)
   Genes: (SEEE6670_RS42235 or SEEE6670_RS36095 or SEEE6670_RS30835) and (SEEE6670_RS36090 or SEEE6670_RS42230 or SEEE6670_RS30820)

28. Dimethyl sulfoxide reductase (Demethylmenaquinol 8), EC 1.8.5.3
   2-Demethylmenaquinol 8 + Dimethyl sulfoxide → 2-Demethylmenaquinone 8 + Dimethyl sulfide + H2O  (cytosol)
   Genes: (SEEE6670_RS26410 or SEEE6670_RS40410 or SEEE6670_RS29280) and (SEEE6670_RS29285 or SEEE6670_RS26405) and (SEEE6670_RS26400 or SEEE6670_RS40400)

29. NADH dehydrogenase (demethylmenaquinone-8 & 0 protons), EC 1.6.5.3
   2-Demethylmenaquinone 8 + H+ + NADH → 2-Demethylmenaquinol 8 + NAD+  (cytosol)
   Genes: SEEE6670_RS34465

30. Dimethyl sulfoxide reductase (2-demethylmenaquinone), periplasmatic
   2-Demethylmenaquinol 8 [cytosol] + Dimethyl sulfoxide [periplasm] → 2-Demethylmenaquinone 8 [cytosol] + Dimethyl sulfide [periplasm] + H2O [periplasm]

31. Trimethylamine N-oxide reductase (demethylmenaquinol 8), EC 1.6.6.9
   2-Demethylmenaquinol 8 + H+ + Trimethylamine N-oxide → 2-Demethylmenaquinone 8 + H2O + trimethylamine  (cytosol)
   Genes: (SEEE6670_RS29280 or SEEE6670_RS40410 or SEEE6670_RS26410) and (SEEE6670_RS26405 or SEEE6670_RS29285) and (SEEE6670_RS26400 or SEEE6670_RS40400)

Genes: SEEE6670_RS29285, SEEE6670_RS26405, SEEE6670_RS26410, SEEE6670_RS29280, SEEE6670_RS40410, SEEE6670_RS40400, SEEE6670_RS26400, SEEE6670_RS32495, SEEE6670_RS42235, SEEE6670_RS36095, SEEE6670_RS30835, SEEE6670_RS36090, SEEE6670_RS42230, SEEE6670_RS30820, SEEE6670_RS34465, 910415.3.923_51.peg, SEEE6670_RS29435